output_orthofinder_from_UTI89 (PaulineGHG/aucomana): peptidoglycan recycling I
Organism: an organism or community that the file does not name
8 reactions and 12 genes.

1. bifunctional N-acetyl glucosamine-1-phosphate uridyltransferase/glucosamine-1-phosphate acetyltransferase
   acetyl-CoA + α-D-glucosamine 1-phosphate -> N-acetyl-α-D-glucosamine 1-phosphate + coenzyme A + H+  (cytosol)
   Genes: ECIAI1_3914

2. bifunctional N-acetyl glucosamine-1-phosphate uridyltransferase/glucosamine-1-phosphate acetyltransferase
   UTP + H+ + N-acetyl-α-D-glucosamine 1-phosphate -> UDP-N-acetyl-α-D-glucosamine + diphosphate  (cytosol)
   Genes: ECIAI1_3914

3. UDP-N-glucosamine 1-carboxyvinyltransferase
   UDP-N-acetyl-α-D-glucosamine + phosphoenolpyruvate -> UDP-N-acetyl-α-D-glucosamine-enolpyruvate + phosphate  (cytosol)
   Genes: ECIAI1_3337

4. UDP-N-acetylenolpyruvoylglucosamine reductase
   H+ + NADPH + UDP-N-acetyl-α-D-glucosamine-enolpyruvate -> NADP+ + UDP-N-acetyl-α-D-muramate  (cytosol)
   Genes: ECIAI1_4189

5. N-acetylglucosamine-6-phosphate deacetylase
   N-acetyl-D-glucosamine 6-phosphate + H2O -> D-glucosamine 6-phosphate + acetate  (cytosol)
   Genes: (ECIAI1_3285) or (ECIAI1_0655)

6. probable N-acetylmuramoyl-L-alanine amidase AmiA precursor
   GlcNAc-1,6-anhMurNAc-L-Ala-γ-D-Glu-DAP-D-Ala + H2O -> N-acetyl-β-D-glucosamine-1,6-anhydro-N-acetyl-β-D-muramate + L-alanyl-γ-D-glutamyl-meso-2,6-diaminopimeloyl-D-alanine  (cytosol)
   Genes: (ECIAI1_2492) or (ECIAI1_0907) or (ECIAI1_0107) or (ECIAI1_2925) or (ECIAI1_4402)

7. conserved hypothetical protein
   N-acetyl-β-D-glucosamine-1,6-anhydro-N-acetyl-β-D-muramate + H2O -> N-acetyl-β-D-glucosamine + 1,6-anhydro-N-acetyl-β-muramate  (cytosol)
   Genes: ECIAI1_1144

8. muramoyltetrapeptide carboxypeptidase
   L-alanyl-γ-D-glutamyl-meso-2,6-diaminopimeloyl-D-alanine + H2O -> L-alanyl-γ-D-glutamyl-meso-diaminopimelate + D-alanine  (cytosol)
   Genes: ECIAI1_1210

Genes: ECIAI1_3914, ECIAI1_3285, ECIAI1_0655, ECIAI1_2492, ECIAI1_0907, ECIAI1_0107, ECIAI1_2925, ECIAI1_4402, ECIAI1_1144, ECIAI1_1210, ECIAI1_3337, ECIAI1_4189